One subsystem of bin_003 (David-Lee86/min-com-choc), a genome-scale metabolic model of an organism or community that the file does not name: 5 reactions and 10 genes.

1. dTTP:alpha-D-glucose-1-phosphate thymidylyltransferase
   dTTP + α-D-glucopyranose 1-phosphate + H+ -> dTDP-α-D-glucose + diphosphate  (cytosol)
   Genes: (bin_003_contig9_25194_26090_-) or (bin_003_contig6_123449_124321_+)

2. dTDPglucose 4,6-hydro-lyase
   dTDP-α-D-glucose -> H2O + dTDP-4-dehydro-6-deoxy-α-D-glucopyranose  (cytosol)
   Genes: (bin_003_contig9_27003_28082_-) or (bin_003_contig6_121369_122454_+)

3. dTDP-4-dehydro-6-deoxy-D-glucose 3,5-epimerase
   dTDP-4-dehydro-6-deoxy-α-D-glucopyranose -> dTDP-4-dehydro-β-L-rhamnose  (cytosol)
   Genes: (bin_003_contig6_250386_250712_+) or (bin_003_contig6_124340_124921_+)

4. dTDP-6-deoxy-L-mannose:NADP+ 4-oxidoreductase
   dTDP-4-dehydro-β-L-rhamnose + NADPH + H+ -> dTDP-β-L-rhamnose + NADP+  (cytosol)
   Genes: (bin_003_contig6_122454_123341_+) or (bin_003_contig9_26116_27003_-)

5. alpha-D-Glucose 1-phosphate 1,6-phosphomutase
   α-D-glucopyranose 1-phosphate <-> D-glucopyranose 6-phosphate  (cytosol)
   Genes: (bin_003_contig5_118168_119502_-) or (bin_003_contig10_156413_158053_-)

Subsystem: dTDP-L-rhamnose biosynthesis